AGORA2 Enterococcus faecium 7330884 2: Galactose metabolism
Organism: Enterococcus faecium 7330884 2
7 reactions and 9 genes.

reaction | equation | compartment | EC | gene rule | PMID
b-galactosidase | H2O + Lactose => D-Galactose + D-glucose | cytosol | 3.2.1.23 | SEM_RS09005 or SEM_RS09010 | -
Galactokinase | ATP + D-Galactose => ADP + D-galactopyranose 1-phosphate + H+ | cytosol | 2.7.1.6 | SEM_RS13750 | -
Galactose-1-Phosphate Uridylyltransferase | D-galactopyranose 1-phosphate + H+ + UTP <=> Diphosphate + UDP-D-galactose(2-) | cytosol | 2.7.7.10, 2.7.7.64 | SEM_RS08530 | -
UDPglucose 4-Epimerase | UDPglucose <=> UDP-D-galactose(2-) | cytosol | 5.1.3.2 | SEM_RS08525 or SEM_RS07835 | -
UDPglucose-Hexose-1-Phosphate Uridylyltransferase | D-galactopyranose 1-phosphate + UDPglucose <=> D-Glucose 1-phosphate + UDP-D-galactose(2-) | cytosol | 2.7.7.12 | - | -
UTP-Glucose-1-Phosphate Uridylyltransferase | D-Glucose 1-phosphate + H+ + UTP <=> Diphosphate + UDPglucose | cytosol | 2.7.7.9 | SEM_RS06815 or SEM_RS12205 | -
Tagatose-bisphosphate aldolase | D-Tagatose 1,6-biphosphate <=> Dihydroxyacetone phosphate + Glyceraldehyde 3-phosphate | cytosol | 4.1.2.40 | SEM_RS11945 | -

Genes: SEM_RS13750, SEM_RS08530, SEM_RS06815, SEM_RS12205, SEM_RS09005, SEM_RS09010, SEM_RS11945, SEM_RS08525, SEM_RS07835